Alternate Carbon Metabolism in Achromobacter xylosoxidans
Subsystem of Achromobacter xylosoxidans GCA_010815595.1 (cristalzucsd/Achromobacter_xylosoxidans), a genome-scale metabolic model of Achromobacter xylosoxidans. It holds 169 reactions and 149 genes.
The model file names no subsystems; reactions are grouped by the subsystem or pathway that their identifiers have in BiGG, VMH, KEGG or MetaCyc, so a group may be only a fragment of its pathway.

reaction | equation | compartment | EC | gene rule | PMID
PPM: Phosphopentomutase | Alpha-D-Ribose 1-phosphate <-> Alpha-D-Ribose 5-phosphate | cytoplasm | 5.4.2.7, 5.4.2.2 | G_NEV06813__46__1 [NEV06813.1] or G_NEV05319__46__1 [NEV05319.1] | -
R5PP: Ribose 5-phosphate phosphatase | Alpha-D-Ribose 5-phosphate + H2O -> D-Ribose + Phosphate | cytoplasm | - | G_NEV05918__46__1 [NEV05918.1] | -
RBK: Ribokinase | D-Ribose + ATP -> Alpha-D-Ribose 5-phosphate + H+ + ADP | cytoplasm | 2.7.1.15 | G_NEV05535__46__1 [NEV05535.1] | -
A5PISO: Arabinose-5-phosphate isomerase | D-Ribulose 5-phosphate <-> D-Arabinose 5-phosphate | cytoplasm | 5.3.1.13 | G_NEV04793__46__1 [NEV04793.1] | -
ALDD2y: Aldehyde dehydrogenase (acetaldehyde, NADP) | NADP+ + H2O + Acetaldehyde -> Acetate + 2 H+ + NADPH | cytoplasm | 1.2.1.4, 1.2.1.-, 1.2.1.5 | G_NEV07438__46__1 [NEV07438.1] or G_NEV06242__46__1 [NEV06242.1] or G_NEV04748__46__1 [NEV04748.1] or G_NEV03565__46__1 [NEV03565.1] | -
RMI: L-rhamnose isomerase | L-Rhamnose <-> L-Rhamnulose | cytoplasm | 5.3.1.14 | - | -
RMK: Rhamnulokinase | ATP + L-Rhamnulose -> H+ + ADP + L-Rhamnulose 1-phosphate | cytoplasm | 2.7.1.5 | - | -
RMPA: Rhamnulose-1-phosphate aldolase | L-Rhamnulose 1-phosphate <-> Dihydroxyacetone phosphate + L-Lactaldehyde | cytoplasm | 4.1.2.19 | G_NEV08486__46__1 [NEV08486.1] | -
TGBPA: Tagatose-bisphosphate aldolase | D-Tagatose 1,6-biphosphate <-> Dihydroxyacetone phosphate + Glyceraldehyde 3-phosphate | cytoplasm | 4.1.2.40 | G_NEV06395__46__1 [NEV06395.1] | -
G3PD2: Glycerol-3-phosphate dehydrogenase (NADP) | Glycerol 3-phosphate + NADP+ <-> Dihydroxyacetone phosphate + H+ + NADPH | cytoplasm | 1.1.1.94 | G_NEV04750__46__1 [NEV04750.1] | -
ALKP: Alkaline phosphatase | Dihydroxyacetone phosphate + H2O -> Phosphate + Dihydroxyacetone | cytoplasm | 3.1.3.2, 3.1.3.1 | G_NEV07593__46__1 [NEV07593.1] | -
DHAPT: Dihydroxyacetone phosphotransferase | Phosphoenolpyruvate + Dihydroxyacetone -> Dihydroxyacetone phosphate + Pyruvate | cytoplasm | 2.7.1.121 | G_NEV05118__46__1 [NEV05118.1] | -
FCLPA: L-fuculose 1-phosphate aldolase | L-Fuculose 1-phosphate <-> Dihydroxyacetone phosphate + L-Lactaldehyde | cytoplasm | 4.1.2.17 | G_NEV03727__46__1 [NEV03727.1] | -
LCARS: Lacaldehyde reductase (S-propane-1,2-diol forming) | H+ + L-Lactaldehyde + NADH <-> NAD+ + (S)-Propane-1,2-diol | cytoplasm | 1.1.1.77 | G_NEV03565__46__1 [NEV03565.1] | -
LCADi: Lactaldehyde dehydrogenase | NAD+ + L-Lactaldehyde + H2O -> 2 H+ + L-Lactate + NADH | cytoplasm | 1.2.1.22 | G_NEV07257__46__1 [NEV07257.1] or G_NEV07208__46__1 [NEV07208.1] or G_NEV07208__46__1 [NEV07208.1] or G_NEV07208__46__1 [NEV07208.1] or G_NEV06601__46__1 [NEV06601.1] or G_NEV05104__46__1 [NEV05104.1] or G_NEV04184__46__1 [NEV04184.1] or G_NEV03566__46__1 [NEV03566.1] | -
LKDRA: 2-keto-3-deoxy-L-rhamnonate aldolase | 2-dehydro-3-deoxy-L-rhamnonate <-> L-Lactaldehyde + Pyruvate | cytoplasm | - | G_NEV06211__46__1 [NEV06211.1] | -
LCARSyi: Lacaldehyde reductase (S-propane-1,2-diol forming) | H+ + L-Lactaldehyde + NADPH -> NADP+ + (S)-Propane-1,2-diol | cytoplasm | - | G_NEV06576__46__1 [NEV06576.1] or G_NEV04714__46__1 [NEV04714.1] | -
MCITL2: Methylisocitrate lyase | Methylisocitrate <-> Succinate + Pyruvate | cytoplasm | 4.1.3.30 | G_NEV06148__46__1 [NEV06148.1] or G_NEV06148__46__1 [NEV06148.1] | -
2DDARAA: 2-dehydro-3-deoxy-D-arabinonate Aldolase | 2-dehydro-3-deoxy-D-arabinonate <-> Pyruvate + Glycolaldehyde | cytoplasm | - | G_NEV06358__46__1 [NEV06358.1] | -
DDPGALA: 2-dehydro-3-deoxy-6-phosphogalactonate aldolase | 2-Dehydro-3-deoxy-D-galactonate 6-phosphate <-> Glyceraldehyde 3-phosphate + Pyruvate | cytoplasm | 4.1.2.21, 4.1.2.55 | G_NEV04195__46__1 [NEV04195.1] | -
GAPP: Glyceraldehyde-3-phosphate phosphatase | Glyceraldehyde 3-phosphate + H2O -> D-Glyceraldehyde + Phosphate | cytoplasm | - | G_NEV05918__46__1 [NEV05918.1] | -
ALCD19: Alcohol dehydrogenase (glycerol) | D-Glyceraldehyde + H+ + NADH <-> NAD+ + Glycerol | cytoplasm | 1.1.1.72, 1.1.1.21 | G_NEV06576__46__1 [NEV06576.1] | -
GLYK: Glycerol kinase | ATP + Glycerol -> H+ + Glycerol 3-phosphate + ADP | cytoplasm | 2.7.1.30 | G_NEV06702__46__1 [NEV06702.1] or G_NEV03930__46__1 [NEV03930.1] | -
G3PT: Glycerol-3-phosphatase | Glycerol 3-phosphate + H2O -> Phosphate + Glycerol | cytoplasm | 3.1.3.2, 3.1.3.21 | G_NEV07593__46__1 [NEV07593.1] | -
GLYCDx: Glycerol dehydrogenase | NAD+ + Glycerol -> H+ + Dihydroxyacetone + NADH | cytoplasm | 1.1.1.6 | G_NEV07772__46__1 [NEV07772.1] | -
PPCSCT: Propanoyl-CoA: succinate CoA-transferase | Propanoyl-CoA + Succinate -> Propionate (n-C3:0) + Succinyl-CoA | cytoplasm | 2.8.3.1 | G_NEV08138__46__1 [NEV08138.1] | -
ACCOAL: Acetate-CoA ligase (ADP-forming) | ATP + Propionate (n-C3:0) + CoA -> ADP + Phosphate + Propanoyl-CoA | cytoplasm | 6.2.1.13 | G_NEV06264__46__1 [NEV06264.1] or G_NEV08908__46__1 [NEV08908.1] | -
PTA2: Phosphate acetyltransferase | Phosphate + Propanoyl-CoA -> Propanoyl phosphate + CoA | cytoplasm | 2.3.1.8, 2.3.1.222 | G_NEV08122__46__1 [NEV08122.1] | -
PPAKr: Propionate kinase | Propanoyl phosphate + ADP <-> ATP + Propionate (n-C3:0) | cytoplasm | 2.7.2.15 | G_NEV08123__46__1 [NEV08123.1] | -
PCNO: Propanoyl-CoA:NADP+ 2-oxidoreductase | Propanoyl-CoA + NADP+ <-> H+ + NADPH + Propenoyl-CoA | cytoplasm | 1.3.1.-, 1.3.1.84 | G_NEV06576__46__1 [NEV06576.1] | -
MCITS: 2-methylcitrate synthase | Propanoyl-CoA + H2O + Oxaloacetate -> H+ + 2-Methylcitrate + CoA | cytoplasm | 2.3.3.5 | G_NEV09246__46__1 [NEV09246.1] | -
MCITD: 2-methylcitrate dehydratase | 2-Methylcitrate -> Cis-2-Methylaconitate + H2O | cytoplasm | 4.2.1.79 | G_NEV09247__46__1 [NEV09247.1] | -
MICITDr: 2-methylisocitrate dehydratase | Cis-2-Methylaconitate + H2O <-> Methylisocitrate | cytoplasm | 4.2.1.99 | G_NEV09247__46__1 [NEV09247.1] or G_NEV04136__46__1 [NEV04136.1] or G_NEV04136__46__1 [NEV04136.1] | -
MNNH: D-mannonate hydrolyase | D-Mannonate -> 2-Dehydro-3-deoxy-D-gluconate + H2O | cytoplasm | 4.2.1.8 | G_NEV08243__46__1 [NEV08243.1] | -
DDGLK: 2-dehydro-3-deoxygluconokinase | 2-Dehydro-3-deoxy-D-gluconate + ATP -> H+ + ADP + 2-Dehydro-3-deoxy-D-gluconate 6-phosphate | cytoplasm | 2.7.1.45, 2.7.1.178 | G_NEV06743__46__1 [NEV06743.1] | -
PMANM: Phosphomannomutase | D-Mannose 1-phosphate <-> D-Mannose 6-phosphate | cytoplasm | 5.4.2.8 | G_NEV06813__46__1 [NEV06813.1] or G_NEV05319__46__1 [NEV05319.1] | -
MAN6PI: Mannose-6-phosphate isomerase | D-Mannose 6-phosphate <-> D-Fructose 6-phosphate | cytoplasm | 5.3.1.8 | G_NEV07705__46__1 [NEV07705.1] or G_NEV06808__46__1 [NEV06808.1] | -
SBTPD: Sorbitol-6-phosphate dehydrogenase | NAD+ + D-Sorbitol 6-phosphate <-> H+ + D-Fructose 6-phosphate + NADH | cytoplasm | 1.1.1.140 | G_NEV07283__46__1 [NEV07283.1] | -
ALLULPE: Allulose 6-phosphate epimerase | Allulose 6-phosphate <-> D-Fructose 6-phosphate | cytoplasm | 5.1.3.- | G_NEV07214__46__1 [NEV07214.1] | -
F6PP: D-fructose 6-phosphate phosphatase | H2O + D-Fructose 6-phosphate -> D-Fructose + Phosphate | cytoplasm | - | G_NEV05918__46__1 [NEV05918.1] | -
XYLI2: Xylose isomerase | D-Glucose <-> D-Fructose | cytoplasm | 5.3.1.5 | - | -
HEX7: Hexokinase (D-fructose:ATP) | D-Fructose + ATP -> H+ + ADP + D-Fructose 6-phosphate | cytoplasm | 2.7.1.1, 2.7.1.4 | - | -
MN6PP: Mannose 6-phosphate phosphatase | H2O + D-Mannose 6-phosphate -> Phosphate + D-Mannose | cytoplasm | - | G_NEV05918__46__1 [NEV05918.1] | -
UDPG4E: UDPglucose 4-epimerase | UDPglucose <-> UDPgalactose | cytoplasm | 5.1.3.2 | G_NEV06815__46__1 [NEV06815.1] or G_NEV05309__46__1 [NEV05309.1] or G_NEV04183__46__1 [NEV04183.1] | -
PGLYCP: Phosphoglycolate phosphatase | 2-Phosphoglycolate + H2O -> Glycolate + Phosphate | cytoplasm | 3.1.3.18 | G_NEV07213__46__1 [NEV07213.1] | -
GLYCTO4: Glycolate oxidase | Glycolate + 2-Demethylmenaquinone 8 -> Glyoxylate + 2-Demethylmenaquinol 8 | cytoplasm | - | G_NEV08304__46__1 [NEV08304.1] and G_NEV05372__46__1 [NEV05372.1] and G_NEV08305__46__1 [NEV08305.1] | -
GLYCTO2: Glycolate oxidase | Glycolate + Ubiquinone-8 -> Glyoxylate + Ubiquinol-8 | cytoplasm | - | G_NEV08304__46__1 [NEV08304.1] and G_NEV05372__46__1 [NEV05372.1] and G_NEV08305__46__1 [NEV08305.1] | -
ADNUC: Adenosine hydrolase | Adenosine + H2O -> D-Ribose + Adenine | cytoplasm | 3.2.2.8, 3.2.2.7, 3.2.2.1 | G_NEV08329__46__1 [NEV08329.1] | -
PGMT: Phosphoglucomutase | D-Glucose 1-phosphate <-> D-Glucose 6-phosphate | cytoplasm | 5.4.2.2, 5.4.2.8, 5.4.2.5 | G_NEV06813__46__1 [NEV06813.1] or G_NEV05319__46__1 [NEV05319.1] | -
FRUK: Fructose-1-phosphate kinase | D-Fructose 1-phosphate + ATP -> H+ + ADP + D-Fructose 1,6-bisphosphate | cytoplasm | 2.7.1.56 | - | -
TRE6PP: Trehalose-phosphatase | H2O + Alpha,alpha'-Trehalose 6-phosphate -> Phosphate + Trehalose | cytoplasm | 3.1.3.12 | G_NEV08123__46__1 [NEV08123.1] | -
DKGLCNR1: 2,5-diketo-D-gluconate reductase | H+ + 2,5-diketo-D-gluconate + NADPH -> 2-Dehydro-L-gulonate + NADP+ | cytoplasm | - | G_NEV06045__46__1 [NEV06045.1] or G_NEV08955__46__1 [NEV08955.1] | -
2DGULRx: 2-dehydro-L-gulonate reductase (NADH) | H+ + 2-Dehydro-L-gulonate + NADH -> L-Idonate + NAD+ | cytoplasm | - | G_NEV05162__46__1 [NEV05162.1] | -
IDOND: L-idonate 5-dehydrogenase | H+ + 5-Dehydro-D-gluconate + NADH <-> L-Idonate + NAD+ | cytoplasm | 1.1.1.264, 1.1.1.366 | G_NEV08239__46__1 [NEV08239.1] | -
2DGULRy: 2-dehydro-L-gulonate reductase (NADPH) | H+ + 2-Dehydro-L-gulonate + NADPH -> L-Idonate + NADP+ | cytoplasm | - | G_NEV05162__46__1 [NEV05162.1] | -
2DGULRGx: 2-Dehydro-L-gulonate reductase to gluconate (NADH) | H+ + 2-Dehydro-L-gulonate + NADH -> NAD+ + D-Gluconate | cytoplasm | - | G_NEV05162__46__1 [NEV05162.1] | -
GNK: Gluconokinase | ATP + D-Gluconate -> H+ + ADP + 6-Phospho-D-gluconate | cytoplasm | 2.7.1.12 | - | -
GNP: Phosphogluconate phosphatase | 6-Phospho-D-gluconate + H2O -> Phosphate + D-Gluconate | cytoplasm | - | G_NEV08990__46__1 [NEV08990.1] | -
5DKGR: 5-keto-D-gluconate 5-reductase | NAD+ + D-Gluconate <-> H+ + 5-Dehydro-D-gluconate + NADH | cytoplasm | - | G_NEV06004__46__1 [NEV06004.1] or G_NEV04290__46__1 [NEV04290.1] | -
5DGLCNR: 5-dehydro-D-gluconate reductase | H+ + 5-Dehydro-D-gluconate + NADPH -> D-Gluconate + NADP+ | cytoplasm | 1.1.1.69 | G_NEV06004__46__1 [NEV06004.1] | -
IDOND2: L-indonate 5-dehydrogenase (NADP) | H+ + 5-Dehydro-D-gluconate + NADPH -> L-Idonate + NADP+ | cytoplasm | 1.1.1.264 | G_NEV08239__46__1 [NEV08239.1] | -
2DGULRGy: 2-Dehydro-L-gulonate reductase to gluconate (NADPH) | H+ + 2-Dehydro-L-gulonate + NADPH -> D-Gluconate + NADP+ | cytoplasm | - | G_NEV05162__46__1 [NEV05162.1] | -
ARAI: L-arabinose isomerase | L-Arabinose <-> L-Ribulose | cytoplasm | 5.3.1.4, 5.3.1.5 | - | -
RBK_L1: L-ribulokinase (L-ribulose) | ATP + L-Ribulose -> H+ + ADP + L-Ribulose 5-phosphate | cytoplasm | 2.7.1.16 | - | -
RBP4E: L-ribulose-phosphate 4-epimerase | L-Ribulose 5-phosphate <-> D-Xylulose 5-phosphate | cytoplasm | 5.1.3.4 | G_NEV04893__46__1 [NEV04893.1] | -
ASCBPL: L-ascorbate 6-phosphate lactonase | L-ascorbate-6-phosphate + H2O -> 3-keto-L-gulonate-6-phosphate + H+ | cytoplasm | 3.1.1.- | - | -
KG6PDC: 3-keto-L-gulonate 6-phosphate decarboxylase | 3-keto-L-gulonate-6-phosphate + H+ -> L-Xylulose 5-phosphate + CO2 | cytoplasm | 4.1.1.85 | - | -
X5PL3E: L-xylulose 5-phosphate 3-epimerase | L-Xylulose 5-phosphate -> L-Ribulose 5-phosphate | cytoplasm | 5.-.-.-, 5.1.3.22 | - | -
HKNDDH: 2-hydroxy-6-ketonona-2,4-dienedioic acid hydrolase | H2O + 2-Hydroxy-6-oxonona-2,4-diene-1,9-dioate -> H+ + Succinate + 2-Oxopent-4-enoate | cytoplasm | 3.7.1.14 | G_NEV07128__46__1 [NEV07128.1] | -
OP4ENH: 2-oxopent-4-enoate hydratase | H2O + 2-Oxopent-4-enoate -> 4-Hydroxy-2-oxopentanoate | cytoplasm | 4.2.1.80 | G_NEV07903__46__1 [NEV07903.1] or G_NEV06210__46__1 [NEV06210.1] | -
MANPGH: 2-O-alpha-mannosyl-6-phosphate-D-glycerate hydrolase | 2(alpha-D-Mannosyl-6-phosphate)-D-glycerate + H2O -> (R)-Glycerate + D-Mannose 6-phosphate | cytoplasm | 3.2.1.170 | G_NEV08655__46__1 [NEV08655.1] | -
TRSARr: Tartronate semialdehyde reductase | H+ + 2-Hydroxy-3-oxopropanoate + NADH <-> NAD+ + (R)-Glycerate | cytoplasm | 1.1.1.60 | G_NEV07095__46__1 [NEV07095.1] | -
AMANAPEr: N-acetylmannosamine 6-phosphate epimerase | N-Acetyl-D-mannosamine 6-phosphate <-> N-Acetyl-D-glucosamine 6-phosphate | cytoplasm | 5.1.3.9 | G_NEV07736__46__1 [NEV07736.1] | -
AGDC: N-acetylglucosamine-6-phosphate deacetylase | N-Acetyl-D-glucosamine 6-phosphate + H2O -> Acetate + D-Glucosamine 6-phosphate | cytoplasm | 3.5.1.25 | - | -
G6PDA: Glucosamine-6-phosphate deaminase | H2O + D-Glucosamine 6-phosphate -> Ammonium + D-Fructose 6-phosphate | cytoplasm | 3.5.99.6 | - | -
TAUDO: Taurine dioxygenase | 2-Oxoglutarate + O2 + Taurine -> H+ + Sulfite + Aminoacetaldehyde + Succinate + CO2 | cytoplasm | 1.14.11.17 | G_NEV03601__46__1 [NEV03601.1] | -
MLTG1: Maltodextrin glucosidase (maltotriose) | H2O + Maltotriose -> Maltose + D-Glucose | cytoplasm | 3.2.1.20 | G_NEV05764__46__1 [NEV05764.1] | -
GLCATr: D-glucose O-acetyltransferase | Acetyl-CoA + D-Glucose <-> 6-Acetyl-D-glucose + CoA | cytoplasm | 2.3.1.79 | G_NEV04587__46__1 [NEV04587.1] | -
AMALT3: Amylomaltase (maltopentaose) | Maltose + Maltopentaose -> D-Glucose + Maltohexaose | cytoplasm | 2.4.1.25 | G_NEV08855__46__1 [NEV08855.1] | -
MLTG4: Maltodextrin glucosidase (maltohexaose) | Maltohexaose + H2O -> D-Glucose + Maltopentaose | cytoplasm | 3.2.1.20 | G_NEV05764__46__1 [NEV05764.1] | -
MLTG3: Maltodextrin glucosidase (maltopentaose) | Maltopentaose + H2O -> D-Glucose + Maltotetraose | cytoplasm | 3.2.1.20, 3.2.1.74 | G_NEV05764__46__1 [NEV05764.1] | -
AMALT2: Amylomaltase (maltotetraose) | Maltose + Maltotetraose -> D-Glucose + Maltopentaose | cytoplasm | 2.4.1.25 | G_NEV08855__46__1 [NEV08855.1] | -
AMALT4: Amylomaltase (maltohexaose) | Maltose + Maltohexaose -> D-Glucose + Maltoheptaose | cytoplasm | 2.4.1.25 | G_NEV08855__46__1 [NEV08855.1] | -
MLTG5: Maltodextrin glucosidase (maltoheptaose) | H2O + Maltoheptaose -> D-Glucose + Maltohexaose | cytoplasm | 3.2.1.20 | G_NEV05764__46__1 [NEV05764.1] | -
AMALT1: Amylomaltase (maltotriose) | Maltose + Maltotriose -> D-Glucose + Maltotetraose | cytoplasm | 2.4.1.25 | G_NEV08855__46__1 [NEV08855.1] | -
MALTATr: Maltose O-acetyltransferase | Acetyl-CoA + Maltose <-> Acetyl-maltose + CoA | cytoplasm | 2.3.1.79 | G_NEV04587__46__1 [NEV04587.1] | -
ACNML: N-Acetylneuraminate lyase | N-Acetylneuraminate -> N-Acetyl-D-mannosamine + Pyruvate | cytoplasm | 4.1.3.3 | G_NEV06358__46__1 [NEV06358.1] | -
MALDDH: Malate decarboxylating oxidoreductase (decarboxylating) | NAD+ + D-Malate -> Pyruvate + NADH + CO2 | cytoplasm | 1.1.1.83 | G_NEV07547__46__1 [NEV07547.1] | -
R1PK: Ribose 1-phosphokinase | Alpha-D-Ribose 1-phosphate + ATP -> H+ + D-Ribose 1,5-bisphosphate + ADP | cytoplasm | - | - | -
3KGK: 3-keto-L-gulonate kinase | ATP + 3-Dehydro-L-gulonate -> 3-keto-L-gulonate-6-phosphate + H+ + ADP | cytoplasm | 2.7.1.53 | G_NEV06702__46__1 [NEV06702.1] | -
ALLK: Allose kinase | D-Allose + ATP -> H+ + ADP + D-Allose 6-phosphate | cytoplasm | 2.7.1.55 | G_NEV05779__46__1 [NEV05779.1] | -
ALLPI: Allose 6-phosphate isomerase | D-Allose 6-phosphate <-> Allulose 6-phosphate | cytoplasm | 5.3.1.6 | G_NEV08610__46__1 [NEV08610.1] | -
MMCD: Methylmalonyl-CoA decarboxylase | H+ + (S)-Methylmalonyl-CoA -> Propanoyl-CoA + CO2 | cytoplasm | 4.1.1.9, 4.1.1.41 | G_NEV07724__46__1 [NEV07724.1] | -
G2PPpp: Glycerol 2-phosphate phosphatase (periplasmic) | H2O + Glycerol 2-phosphate -> Glycerol + Phosphate | periplasm | 3.1.3.19 | G_NEV06745__46__1 [NEV06745.1] | -
ALDD3y: Aldehyde dehydrogenase (propanal, NADP) | NADP+ + H2O + Propanal -> 2 H+ + Propionate (n-C3:0) + NADPH | cytoplasm | - | G_NEV06242__46__1 [NEV06242.1] or G_NEV07208__46__1 [NEV07208.1] or G_NEV07208__46__1 [NEV07208.1] or G_NEV07208__46__1 [NEV07208.1] or G_NEV06601__46__1 [NEV06601.1] or G_NEV05104__46__1 [NEV05104.1] or G_NEV08808__46__1 [NEV08808.1] or G_NEV04184__46__1 [NEV04184.1] or G_NEV03566__46__1 [NEV03566.1] | -
OBTFL: 2-Oxobutanoate formate lyase | 2-Oxobutanoate + CoA -> Propanoyl-CoA + Formate | cytoplasm | 2.3.1.54 | - | -
FORCT: Formyl-CoA Transferase | Oxalate + Formyl-CoA(4-) <-> Oxalyl-CoA + Formate | cytoplasm | 2.8.3.16 | G_NEV09043__46__1 [NEV09043.1] | -
OXCDC: Oxalyl-CoA decarboxylase | H+ + Oxalyl-CoA -> Formyl-CoA(4-) + CO2 | cytoplasm | 4.1.1.8 | G_NEV05425__46__1 [NEV05425.1] | -
BGLA1: 6-phospho-beta-glucosidase | 6-Phospho-beta-D-glucosyl-(1,4)-D-glucose + H2O -> D-Glucose + D-Glucose 6-phosphate | cytoplasm | - | - | -
GALCTLO: L-galactonate oxidoreductase | NAD+ + L-Galactonate -> H+ + D-Tagaturonate + NADH | cytoplasm | 1.1.1. | G_NEV06576__46__1 [NEV06576.1] or G_NEV08239__46__1 [NEV08239.1] or G_NEV04714__46__1 [NEV04714.1] | -
XYLK2: L-xylulokinase | ATP + L-Xylulose -> H+ + L-Xylulose 5-phosphate + ADP | cytoplasm | 2.7.1.53 | G_NEV06702__46__1 [NEV06702.1] | -
CDGUNPD: 3,5-cyclic-nucleotide phosphodiesterase | Cyclic diguanosine monophosphate + H2O -> H+ + 5-Phosphoguanylyl(3->5)guanosine | cytoplasm | - | G_NEV05296__46__1 [NEV05296.1] or G_NEV04872__46__1 [NEV04872.1] or G_NEV07837__46__1 [NEV07837.1] | -
DXYLTD: D-xylonate dehydratase | D-Xylonate <-> H2O + 2-dehydro-3-deoxy-D-arabinonate | cytoplasm | - | G_NEV07103__46__1 [NEV07103.1] | -
METGLCUR: 1-O-Methyl-Beta-D-glucuronidase | 1-O-methyl-Beta-D-glucuronate + H2O -> D-Glucuronate + Methanol | cytoplasm | - | - | -
GUI1: Glucuronate isomerase (D-glucuronate) | D-Glucuronate <-> D-Fructuronate | cytoplasm | 5.3.1.12 | - | -
MANAO: Mannonate oxidoreductase | NAD+ + D-Mannonate <-> H+ + D-Fructuronate + NADH | cytoplasm | 1.1.1.57 | G_NEV08244__46__1 [NEV08244.1] or G_NEV06232__46__1 [NEV06232.1] | -
INOSTO: Myo-Inositol:oxygen oxidoreductase | O2 + Myo-Inositol <-> H+ + D-Glucuronate + H2O | cytoplasm | 1.13.99.1 | - | -
G2PP: Glycerol-2-phosphate phosphatase | Glycerol 2-phosphate + H2O -> Phosphate + Glycerol | cytoplasm | 3.1.3.19 | G_NEV08525__46__1 [NEV08525.1] | -
CHOLID: 7-?-hydroxysteroid dehydrogenase | NAD+ + Cholate c -> H+ + 3?,12?-dihydroxy-7-oxo-5?-cholan-24-oate + NADH | cytoplasm | - | G_NEV08328__46__1 [NEV08328.1] | -
DC6PDA: Chito-oligosaccharide mono-deacetylase | Diacetylchitobiose-6-phosphate + H2O -> Acetate + N-monoacetylchitobiose 6'-phosphate | cytoplasm | - | G_NEV06132__46__1 [NEV06132.1] | -
CURR: NADPH-dependent curcumin reductase | H+ + Curcumin + NADPH -> NADP+ + Dihydrocurcumin | cytoplasm | - | G_NEV04600__46__1 [NEV04600.1] | -
DHCURR: NADPH-dependent dihydrocurcumin reductase | H+ + NADPH + Dihydrocurcumin -> NADP+ + Tetrahydrocurcumin | cytoplasm | - | G_NEV04600__46__1 [NEV04600.1] | -
MBCOAi: 3-Methylbutanoyl-CoA:(acceptor) 2,3-oxidoreductase | FAD + Isovaleryl-CoA -> FADH2 + 3-Methylbut-2-enoyl-CoA | cytoplasm | 1.3.8.4, 1.3.8.7, 1.3.99.10 | G_NEV07359__46__1 [NEV07359.1] | -
HKNTDH: 2-hydroxy-6-ketononotrienedioate hydrolase | H2O + 2-hydroxy-6-ketononatrienedioate -> H+ + Fumarate + 2-Oxopent-4-enoate | cytoplasm | 3.7.1.14 | - | -
2HESR: 2-hydroxyethyldisulfide reductase | 2 Reduced glutathione + 2-hydroxyethyldisulfide -> 2 Mercaptoethanol + Oxidized glutathione | cytoplasm | - | G_NEV08671__46__1 [NEV08671.1] | -
HPYRP: 3-phosphohydroxypyruvate phosphatase | H2O + 3-Phosphohydroxypyruvate -> Phosphate + Hydroxypyruvate | cytoplasm | - | G_NEV06590__46__1 [NEV06590.1] | -
HPYRRy: Hydroxypyruvate reductase (NADPH) | H+ + Hydroxypyruvate + NADPH -> NADP+ + (R)-Glycerate | cytoplasm | 1.1.1.79, 1.1.1.81 | G_NEV06680__46__1 [NEV06680.1] or G_NEV09114__46__1 [NEV09114.1] or G_NEV07002__46__1 [NEV07002.1] or G_NEV07939__46__1 [NEV07939.1] or G_NEV07092__46__1 [NEV07092.1] or G_NEV07390__46__1 [NEV07390.1] or G_NEV08766__46__1 [NEV08766.1] or G_NEV05162__46__1 [NEV05162.1] or G_NEV06201__46__1 [NEV06201.1] or G_NEV08515__46__1 [NEV08515.1] | -
HPYRRx: Hydroxypyruvate reductase (NADH) | H+ + Hydroxypyruvate + NADH -> NAD+ + (R)-Glycerate | cytoplasm | 1.1.1.26, 1.1.1.29, 1.1.1.81 | G_NEV06680__46__1 [NEV06680.1] or G_NEV09114__46__1 [NEV09114.1] or G_NEV07002__46__1 [NEV07002.1] or G_NEV07939__46__1 [NEV07939.1] or G_NEV07092__46__1 [NEV07092.1] or G_NEV07390__46__1 [NEV07390.1] or G_NEV08766__46__1 [NEV08766.1] or G_NEV05162__46__1 [NEV05162.1] or G_NEV06201__46__1 [NEV06201.1] or G_NEV08515__46__1 [NEV08515.1] | -
HPYRI: Hydroxypyruvate isomerase | Hydroxypyruvate <-> 2-Hydroxy-3-oxopropanoate | cytoplasm | 5.3.1.22 | G_NEV03738__46__1 [NEV03738.1] or G_NEV03738__46__1 [NEV03738.1] | -
2HPTCOAT: 2-hydroxycyclohepta-1,4,6-triene-1-carboxyl-CoA thioesterase | 2-hydroxycyclohepta-1,4,6-triene-1-carboxyl-CoA + H2O -> 2-hydroxycyclohepta-1,4,6-triene-1-carboxylate + CoA | cytoplasm | - | G_NEV06292__46__1 [NEV06292.1] | -
13PPDH2: 1,3-propanediol dehydrogenase | H+ + 3-Hydroxypropanal + NADPH <-> 1,3-Propanediol + NADP+ | cytoplasm | - | G_NEV09315__46__1 [NEV09315.1] or G_NEV07028__46__1 [NEV07028.1] | -
GALCTND: Galactonate dehydratase | D-Galactonate -> H2O + 2-Dehydro-3-deoxy-D-galactonate | cytoplasm | 4.2.1.140, 4.2.1.6 | G_NEV04196__46__1 [NEV04196.1] | -
DDGALK: 2-dehydro-3-deoxygalactonokinase | ATP + 2-Dehydro-3-deoxy-D-galactonate -> H+ + ADP + 2-Dehydro-3-deoxy-D-galactonate 6-phosphate | cytoplasm | 2.7.1.58, 2.7.1.178 | G_NEV04194__46__1 [NEV04194.1] | -
UDPGPpp: UDPglucose pyrophosphohydrolase | H2O + UDPglucose -> 2 H+ + D-Glucose 1-phosphate + UMP | periplasm | 3.6.1.8, 3.6.1.45, 3.6.1.9 | G_NEV05856__46__1 [NEV05856.1] | -
2DOXG6PP: 2 deoxyglucose 6 phosphatase | 2 Deoxy D glucose 6 phosphate + H2O -> Phosphate + 2 Deoxy D glucose | cytoplasm | 3.1.3.68 | G_NEV05918__46__1 [NEV05918.1] | -
E4PP: Erythrose-4-phosphate phosphatase | D-Erythrose 4-phosphate + H2O -> Phosphate + D-erythrose | cytoplasm | - | G_NEV05918__46__1 [NEV05918.1] | -
RU5PP: Ribulose-5-Phosphate Phosphatase | D-Ribulose 5-phosphate + H2O -> D-Ribulose + Phosphate | cytoplasm | - | G_NEV05918__46__1 [NEV05918.1] | -
F1PP: D-fructose 1-phosphate phosphatase | D-Fructose 1-phosphate + H2O -> D-Fructose + Phosphate | cytoplasm | - | G_NEV05918__46__1 [NEV05918.1] | -
3SLAR: 3-sulfolactaldehyde reductase | Sulpholactaldehyde + H+ + NADH -> NAD+ + 2,3-Dihydroxypropane-1-sulfonate | cytoplasm | - | G_NEV05890__46__1 [NEV05890.1] | -
HPACOAT: Hydroxyphenylacetyl-CoA thioesterase | 3,4-dihydroxyphenylacetyl-CoA + H2O -> H+ + 3-4-Dihydroxyphenylacetate + CoA | cytoplasm | - | G_NEV06603__46__1 [NEV06603.1] | -
ALDD19xr: Aldehyde dehydrogenase (phenylacetaldehyde, NAD) | NAD+ + Phenylacetaldehyde + H2O <-> 2 H+ + Phenylacetic acid + NADH | cytoplasm | 1.2.1.5, 1.2.1.39 | G_NEV09113__46__1 [NEV09113.1] | -
PACCOAL: Phenylacetate-CoA ligase | Phenylacetic acid + ATP + CoA -> Phenylacetyl-CoA + Diphosphate + AMP | cytoplasm | 6.2.1.30 | G_NEV06604__46__1 [NEV06604.1] | -
PACCOAE: Ring 1,2-phenylacetyl-CoA epoxidase (NADPH) | H+ + Phenylacetyl-CoA + O2 + NADPH -> NADP+ + H2O + Ring 1,2-epoxyphenylacetyl-CoA | cytoplasm | - | G_NEV06596__46__1 [NEV06596.1] | -
REPHACCOAI: Ring 1,2-epoxyphenylacetyl-CoA isomerase (oxepin-CoA forming) | Ring 1,2-epoxyphenylacetyl-CoA <-> 2-oxepin-2(3H)-ylideneacetyl-CoA | cytoplasm | - | G_NEV06602__46__1 [NEV06602.1] | -
OXCOAHDH: Oxepin-CoA hydrolase/ 3-oxo-5,6-dehydrosuberyl-CoA semialdehyde dehydrogenase (NADP+) | NADP+ + 2 H2O + 2-oxepin-2(3H)-ylideneacetyl-CoA -> 2 H+ + 3-oxo-5,6-dehydrosuberyl-CoA + NADPH | cytoplasm | - | G_NEV06819__46__1 [NEV06819.1] | -
OXDHCOAT: 3-oxo-5,6-dehydrosuberyl-CoA thiolase | 3-oxo-5,6-dehydrosuberyl-CoA + CoA -> Acetyl-CoA + 2,3-dehydroadipyl-CoA | cytoplasm | 2.3.1.223 | G_NEV06602__46__1 [NEV06602.1] and G_NEV04017__46__1 [NEV04017.1] | -
DHACOAH: 2,3-dehydroadipyl-CoA hydratase | H2O + 2,3-dehydroadipyl-CoA <-> (3S)-3-Hydroxyadipyl-CoA | cytoplasm | 4.2.1.17 | G_NEV07738__46__1 [NEV07738.1] or G_NEV07737__46__1 [NEV07737.1] or G_NEV08901__46__1 [NEV08901.1] or G_NEV05516__46__1 [NEV05516.1] or G_NEV05531__46__1 [NEV05531.1] or G_NEV04880__46__1 [NEV04880.1] or G_NEV08836__46__1 [NEV08836.1] or G_NEV06064__46__1 [NEV06064.1] or G_NEV07795__46__1 [NEV07795.1] or G_NEV08830__46__1 [NEV08830.1] or G_NEV06572__46__1 [NEV06572.1] | -
HADPCOADH3: 3-hydroxyadipyl-CoA dehydrogenase (NAD+) | NAD+ + (3S)-3-Hydroxyadipyl-CoA <-> H+ + 3-Oxoadipyl-CoA + NADH | cytoplasm | 1.1.1.35, 1.1.1.157 | G_NEV07284__46__1 [NEV07284.1] or G_NEV07120__46__1 [NEV07120.1] or G_NEV09044__46__1 [NEV09044.1] or G_NEV04867__46__1 [NEV04867.1] or G_NEV07793__46__1 [NEV07793.1] or G_NEV05757__46__1 [NEV05757.1] | -
ACACCT: Acetyl-CoA:acetoacetyl-CoA transferase | Acetyl-CoA + Acetoacetate -> Acetate + Acetoacetyl-CoA | cytoplasm | 2.8.3.9, 2.8.3.8 | G_NEV06274__46__1 [NEV06274.1] and G_NEV06275__46__1 [NEV06275.1] | -
BUTCT: Acetyl-CoA:butyrate-CoA transferase | Acetyl-CoA + Butyrate (n-C4:0) -> Acetate + Butanoyl-CoA | cytoplasm | 2.8.3.8 | G_NEV06274__46__1 [NEV06274.1] and G_NEV06275__46__1 [NEV06275.1] | -
HXCT: Acetyl-CoA:hexanoate-CoA transferase | Acetyl-CoA + Hexanoate (n-C6:0) -> Acetate + Hexanoyl-CoA (n-C6:0CoA) | cytoplasm | 2.8.3.8 | G_NEV06274__46__1 [NEV06274.1] and G_NEV06275__46__1 [NEV06275.1] | -
PACOAT: Phenylacetyl-CoA thioesterase | Phenylacetyl-CoA + H2O -> H+ + Phenylacetic acid + CoA | cytoplasm | - | G_NEV06603__46__1 [NEV06603.1] | -
PHDA: Phenylhydantoinase | Phenylhydantoin + H2O -> Phenylureidoacetic acid | cytoplasm | - | G_NEV08985__46__1 [NEV08985.1] | -
3HPADHi: 3-Hydroxypropanal Dehydrogenase | NAD+ + 3-Hydroxypropanal + H2O -> 2 H+ + NADH + 3-Hydroxypropanoate | cytoplasm | - | G_NEV05104__46__1 [NEV05104.1] | -
ARMEPNS: ?-D-ribose 1-methylphosphonate 5-triphosphate synthase | Methylphosphonic acid + ATP -> ?-D-ribose-1-methylphosphonate-5-triphosphate + Adenine | cytoplasm | - | G_NEV06403__46__1 [NEV06403.1] | -
RPNTPH: RPnTP hydrolase | ?-D-ribose-1-methylphosphonate-5-triphosphate + H2O -> H+ + ?-D-ribose-1-methylphosphonate 5-phosphate + Diphosphate | cytoplasm | - | G_NEV06399__46__1 [NEV06399.1] | -
CPL: Carbon-phosphorous lyase | ?-D-ribose-1-methylphosphonate 5-phosphate -> 5-phospho-?-D-ribose 1,2-cyclic phosphate + Methane | cytoplasm | - | G_NEV06402__46__1 [NEV06402.1] | -
3HCINNMH: 3-hydroxycinnamate hydroxylase | H+ + O2 + 3-hydroxycinnamic acid + NADH -> 2,3-dihydroxicinnamic acid + NAD+ + H2O | cytoplasm | 1.14.13.127 | G_NEV05497__46__1 [NEV05497.1] | -
3HPPPNH: 3-(3-hydroxy-phenyl)propionate hydroxylase | H+ + O2 + 3-(3-hydroxy-phenyl)propionate + NADH -> 3-(2,3-Dihydroxyphenyl)propanoate + NAD+ + H2O | cytoplasm | 1.14.13.127 | G_NEV05497__46__1 [NEV05497.1] | -
RHMND: L-rhamnonate dehydratase | L-rhamnonate <-> 2-dehydro-3-deoxy-L-rhamnonate + H2O | cytoplasm | - | G_NEV07260__46__1 [NEV07260.1] | -
UGLCURPpp: UDP-D-glucuronate pyrophosphohydrolase (periplasm) | H2O + UDP-D-glucuronate -> 2 H+ + D-Glucuronate 1-phosphate + UMP | periplasm | - | G_NEV07051__46__1 [NEV07051.1] | -
UACGALPpp: UDP-N-acetyl-D-galactosamine pyrophosphohydrolase (periplasm) | H2O + UDP-N-acetyl-D-galactosamine -> 2 H+ + N-Acetyl-D-galactosamine 1-phosphate + UMP | periplasm | 3.6.1.45 | G_NEV07051__46__1 [NEV07051.1] | -
UACGAMPpp: UDP-N-acetyl-D-glucosamine pyrophosphohydrolase (periplasm) | H2O + UDP-N-acetyl-D-glucosamine -> 2 H+ + N-Acetyl-D-glucosamine 1-phosphate + UMP | periplasm | 3.6.1.45 | G_NEV07051__46__1 [NEV07051.1] | -
UDPGALPpp: UDPgalactose pyrophosphohydrolase | H2O + UDPgalactose -> Alpha-D-Galactose 1-phosphate + 2 H+ + UMP | periplasm | 3.6.1.45 | G_NEV07051__46__1 [NEV07051.1] | -
DTARTD: D(-)-tartrate dehydratase | D-tartrate -> H2O + Oxaloacetate | cytoplasm | 4.2.1.81 | G_NEV05517__46__1 [NEV05517.1] | -
CINNDO: Cinnamate dioxygenase | H+ + O2 + Trans-Cinnamate + NADH -> NAD+ + Cis-3-(3-carboxyethenyl)-3,5-cyclohexadiene-1,2-diol | cytoplasm | 1.14.12.19 | G_NEV06733__46__1 [NEV06733.1] and G_NEV06554__46__1 [NEV06554.1] and G_NEV07905__46__1 [NEV07905.1] | -
DHCIND: 2,3-dihydroxycinnamate dehydrogenase | NAD+ + Cis-3-(3-carboxyethenyl)-3,5-cyclohexadiene-1,2-diol -> H+ + 2,3-dihydroxicinnamic acid + NADH | cytoplasm | 1.3.1.87 | G_NEV08328__46__1 [NEV08328.1] | -
PPPNDO: Phenylpropanoate Dioxygenase | H+ + O2 + Phenylpropanoate + NADH -> NAD+ + Cis-3-(3-carboxyethyl)-3,5-cyclohexadiene-1,2-diol | cytoplasm | 1.14.12.19 | G_NEV06733__46__1 [NEV06733.1] and G_NEV06554__46__1 [NEV06554.1] and G_NEV07905__46__1 [NEV07905.1] | -
DHPPD: 2,3-dihydroxyphenylpropionate dehydrogenase | NAD+ + Cis-3-(3-carboxyethyl)-3,5-cyclohexadiene-1,2-diol -> H+ + 3-(2,3-Dihydroxyphenyl)propanoate + NADH | cytoplasm | 1.3.1.87 | G_NEV08328__46__1 [NEV08328.1] | -
ALTRH: Altronate hydrolase | D-Altronate -> 2-Dehydro-3-deoxy-D-gluconate + H2O | cytoplasm | 4.2.1.7 | G_NEV07288__46__1 [NEV07288.1] | -
GLTPD: Galactitol-1-phosphate dehydrogenase | NAD+ + Galactitol 1-phosphate <-> H+ + D-Tagatose 6-phosphate + NADH | cytoplasm | 1.1.1.251 | G_NEV08239__46__1 [NEV08239.1] | -
DKGLCNR2y: 2,5-diketo-D-gluconate reductase (NADPH) | H+ + 2,5-diketo-D-gluconate + NADPH -> NADP+ + 5-Dehydro-D-gluconate | cytoplasm | 1.1.1.215 | G_NEV05162__46__1 [NEV05162.1] | -
GALCTD: Galactarate dehydratase | D-Galactarate -> 5-Dehydro-4-deoxy-D-glucarate + H2O | cytoplasm | 4.2.1.42 | G_NEV07288__46__1 [NEV07288.1] | -
GLCRAL: 5-dehydro-4-deoxyglucarate aldolase | 5-Dehydro-4-deoxy-D-glucarate -> 2-Hydroxy-3-oxopropanoate + Pyruvate | cytoplasm | 4.1.2.20 | G_NEV06194__46__1 [NEV06194.1] | -
DKGLCNR2x: 2,5-diketo-D-gluconate reductase (NADH) | H+ + 2,5-diketo-D-gluconate + NADH -> NAD+ + 5-Dehydro-D-gluconate | cytoplasm | - | G_NEV05162__46__1 [NEV05162.1] | -
GGGABAH: Gamma-glutamyl-gamma-aminobutyric acid hydrolase | Gamma-glutamyl-gamma aminobutyric acid + H2O -> L-Glutamate + 4-Aminobutanoate | cytoplasm | 3.5.1.94 | - | -
GGPTRCS: Gamma glutamyl putrescine synthase | ATP + L-Glutamate + Putrescine -> H+ + ADP + Phosphate + Gamma-glutamyl-putrescine | cytoplasm | 6.3.1.11 | G_NEV03567__46__1 [NEV03567.1] | -
GGPTRCO: Gamma glutamyl putrescine oxidase | O2 + Gamma-glutamyl-putrescine + H2O -> Ammonium + Hydrogen peroxide + Gamma-glutamyl-gamma-butyraldehyde | cytoplasm | - | G_NEV07252__46__1 [NEV07252.1] | -
GGGABADr: Gamma-glutamyl-gamma aminobutyric acid dehydrogenase | NADP+ + H2O + Gamma-glutamyl-gamma-butyraldehyde <-> Gamma-glutamyl-gamma aminobutyric acid + 2 H+ + NADPH | cytoplasm | 1.2.1.- | G_NEV07257__46__1 [NEV07257.1] or G_NEV07208__46__1 [NEV07208.1] or G_NEV07208__46__1 [NEV07208.1] or G_NEV07208__46__1 [NEV07208.1] or G_NEV06601__46__1 [NEV06601.1] or G_NEV05104__46__1 [NEV05104.1] or G_NEV04184__46__1 [NEV04184.1] or G_NEV03566__46__1 [NEV03566.1] | -